One subsystem of EMBL GEMs Arcobacter faecis AF1078, a genome-scale metabolic model of Arcobacter faecis AF1078: 6 reactions and 5 genes.
The model file names no subsystems; reactions are grouped by the subsystem or pathway that their identifiers have in BiGG, VMH, KEGG or MetaCyc, so a group may be only a fragment of its pathway.

reaction | equation | compartment | EC | gene rule | PMID
Sedoheptulose 1,7-bisphosphate D-glyceraldehyde-3-phosphate-lyase | Sedoheptulose 1,7-bisphosphate <=> Dihydroxyacetone phosphate + D-Erythrose 4-phosphate | cytosol | 4.1.2.13 | WP_026805206.1 | -
Transaldolase | Glyceraldehyde 3-phosphate + Sedoheptulose 7-phosphate <=> D-Erythrose 4-phosphate + D-Fructose 6-phosphate | cytosol | 2.2.1.2 | WP_026805028.1 | -
Transketolase | D-Erythrose 4-phosphate + D-Xylulose 5-phosphate <=> D-Fructose 6-phosphate + Glyceraldehyde 3-phosphate | cytosol | 2.2.1.1 | WP_026805006.1 | -
Transketolase | Alpha-D-Ribose 5-phosphate + D-Xylulose 5-phosphate <=> Glyceraldehyde 3-phosphate + Sedoheptulose 7-phosphate | cytosol | 2.2.1.1 | WP_026805006.1 | -
Ribose-5-phosphate isomerase | Alpha-D-Ribose 5-phosphate <=> D-Ribulose 5-phosphate | cytosol | 5.3.1.6 | WP_026805294.1 | -
Ribulose 5-phosphate 3-epimerase | D-Ribulose 5-phosphate <=> D-Xylulose 5-phosphate | cytosol | 5.1.3.1 | WP_026805450.1 | -

Subsystem: Pentose phosphate pathway